Amino acids and related molecules in Rhodopseudomonas palustris CGA009
Subsystem of Rhodopseudomonas palustris CGA009 (jmcamza/biotech-strains-gems), a genome-scale metabolic model of Rhodopseudomonas palustris CGA009. It holds 11 reactions and 9 genes.
The model file names no subsystems; reactions are grouped by the subsystem or pathway that their identifiers have in BiGG, VMH, KEGG or MetaCyc, so a group may be only a fragment of its pathway.

1. Arginase, EC 3.5.3.1
   L-Arginine + H2O → Urea + L Ornithine  (cytosol)
   Genes: rocF [WP_011160261_1]

2. Ornithine carbamoyltransferase, EC 2.1.3.3
   Carbamoyl phosphate + L Ornithine ⇌ L-Citrulline + H+ + Phosphate  (cytosol)
   Genes: argF [WP_042441347_1]

3. Dihydroxy acid dehydratase  2 3 dihydroxy 3 methylpentanoate
   (R)-2,3-Dihydroxy-3-methylpentanoate → H2O + R 2 Oxo 3 methylpentanoate  (cytosol)
   Genes: ilvD [WP_011157894_1]

4. Isoleucine dehydrogenase, EC 1.4.1.20, 1.4.1.9
   H2O + L-Isoleucine + NAD+ ⇌ H+ + NADH + Ammonium + R 2 Oxo 3 methylpentanoate  (cytosol)

5. Formimidoylglutamase, EC 3.5.3.8
   H2O + N-Formimidoyl-L-glutamate → L-Glutamate + Formamide  (cytosol)

6. Histidinol phosphate transaminase, EC 2.6.1.9
   L-Glutamate + 3-(Imidazol-4-yl)-2-oxopropyl phosphate → 2-Oxoglutarate + H+ + L-Histidinol phosphate  (cytosol)
   Genes: hisH [WP_011155879_1] or hisC [WP_011159973_1]

7. Gamma glutamyltransferase, EC 3.4.19, 3.4.19.13
   Reduced glutathione + H2O ⇌ Cys-Gly + L-Glutamate  (extracellular space)
   Genes: I8G32_RS03970 [WP_011156343_1]

8. Imidazoleglycerol phosphate dehydratase, EC 4.2.1.19
   D-erythro-1-(Imidazol-4-yl)glycerol 3-phosphate + H+ → H2O + 3-(Imidazol-4-yl)-2-oxopropyl phosphate  (cytosol)
   Genes: hisB [WP_011155877_1]

9. Tryptophanase  L cysteine, EC 4.4.1.1, 4.4.1.28, 4.4.1.8
   L-Cysteine + H2O → H+ + Hydrogen sulfide + Ammonium + Pyruvate  (cytosol)
   Genes: I8G32_RS13495 [WP_011158175_1]

10. L methionine R oxide reductase  trdrd
   Reduced thioredoxin + L methionine R oxide → H2O + L-Methionine + Oxidized thioredoxin  (cytosol)
   Genes: msrB [WP_011159604_1]

11. L methionine R oxide  H2O2
   Hydrogen peroxide + L-Methionine → H2O + L methionine R oxide  (cytosol)
   Genes: msrB [WP_011159604_1]